Isolated in Homo sapiens
Subsystem of model_modified (SysBioChalmers/EnzymeConstrained_humanModels), a genome-scale metabolic model of Homo sapiens. It holds 15 reactions and 362 genes.

1. Carboxylesterase (HMR_8643), EC 3.1.1.1, 3.1.1.84, 3.1.1.56
   cocaine + H2O → benzoate + ecgonine-methyl ester + H+  (cytosol)
   Genes: CES3 or CES2

2. HMR_8645, EC 3.1.1.84
   cocaine + H2O → benzoate + ecgonine-methyl ester + H+  (endoplasmic reticulum)
   Genes: CES2

3. HMR_9474, EC 2.1.1.6
   hippurate + SAM → O-methylhippurate + SAH  (cytosol)
   Genes: COMT or LRRC51 or TOMT
   Evidence: PMID 4436409

4. GTP:5-Hydroxy-L-Lysine O-Phosphotransferase (HMR_9801), EC 2.7.1.81
   GTP + L-hydroxylysine ⇌ GDP + 5-Phosphonooxy-L-lysine  (cytosol)
   Genes: HYKK

5. 5-Phosphonooxy-L-Lysine Phospho-Lyase (HMR_9807), EC 4.2.3.134
   H2O + 5-Phosphonooxy-L-lysine → 2-aminoadipate 6-semialdehyde + H+ + NH3 + Pi  (cytosol)
   Genes: PHYKPL

6. HMR_9571, EC 2.3.2.2
   gamma-glutamyl-beta-cyanoalanine + H2O → glutamate + H+ + L-3-cyanoalanine  (extracellular)
   Genes: GGT1 or GGT7 or GGT6 or GGTLC3
   Evidence: PMID 1968061

7. HMR_9572, EC 2.3.2.2
   glutamate + 2 H+ + L-3-cyanoalanine → CO2 + gamma-glutamyl-3-aminopropiononitrile + H2O  (extracellular)
   Genes: GGT1 or GGT7 or GGT6 or GGTLC3
   Evidence: PMID 1968061

8. HMR_9488, EC 2.7.11.19
   2 [phosphorylase B] + 4 ATP → [phosphorylase A] + 4 ADP  (cytosol)
   Genes: PHKA2 or CALM2 or PHKG2 or CALM3 or CALM1

9. HMR_9489, EC 3.1.3.17
   [phosphorylase A] + 4 H2O → 2 [phosphorylase B] + 4 Pi  (cytosol)

10. HMR_9493, EC 2.7.11.18
   m00190c + ATP → [myosin light chain]-phosphate + ADP  (cytosol)
   Genes: MYLK

11. HMR_9494, EC 3.1.3.53
   [myosin light chain]-phosphate + H2O → m00190c + Pi  (cytosol)

12. HMR_9516, EC 3.1.3.43
   [pyruvate dehydrogenase (acetyl transferring)]-phosphate + H2O → [pyruvate dehydrogenase (acetyl transferring)] + Pi  (cytosol)
   Genes: PDP1 or PDP2

13. HMR_9517, EC 2.7.11.2
   [pyruvate dehydrogenase (acetyl transferring)] + ATP → [pyruvate dehydrogenase (acetyl transferring)]-phosphate + ADP + H+  (cytosol)
   Genes: PDK4 or PDK2 or PDK3 or PDK1

14. HMR_9577, EC 2.7.11.1, 2.7.11.8, 2.7.11.9, 2.7.11.10, 2.7.11.11, 2.7.11.12, 2.7.11.13, 2.7.11.17, 2.7.11.21, 2.7.11.22, 2.7.11.24, 2.7.11.25, 2.7.11.30, 2.7.12.1, 2.7.12.2
   [protein] + ATP → ADP + phosphoprotein  (cytosol)
   Genes: (TGFBR1 and TGFBR2) or (IKBKB and CHUK) or (CSNK2A2 and CSNK2A1) or (CDK8 and CDK19) or (RAF1 and BRAF) or CAMKK1 or MAP3K14 or MAP3K9 or MARK4 or CDK11A or DYRK4 or MAP4K3 or MAP4K5 or CLK1 or PRKCH or VRK2 or MAP2K3 or TRIO or MAPK9 or EIF2AK2 or RIOK2 or CDK17 or WNK1 or HIPK2 or PKN2 or MAP2K4 or SLK or CDK13 or PRKCZ or ROCK1 or MAST4 or MAPK6 or TESK2 or CSNK2A2 or MAP4K4 or PRKACA or RPS6KA6 or SPEG or MARK2 or STK10 or MAP3K13 or MARK3 or MAP2K7 or ARAF or MKNK1 or MOK or STK17B or MAP3K4 or MAST2 or EIF2AK1 or NLK or AURKA or MAPKAPK5 or MAP3K20 or MAP3K1 or SRPK1 or CDC7 or MAST3 or MKNK2 or MAPK1 or CDKL1 or VRK1 or RPS6KA5 or SGK2 or STK4 or CSNK2A1 or RIOK3 or PIM2 or CDK16 or STK24 or MAPK3 or SGK3 or RIPK2 or STK3 or MAP4K1 or DMPK or VRK3 or DYRK1B or AKT2 or PRKD2 or CDK6 or PRKAG2 or LIMK1 or TESK1 or MAPK8 or BMPR1A or MAP3K8 or RPS6KB1 or PRKAR1A or MAP2K6 or HIPK3 or CAMKK2 or MAPK14 or STK38 or CILK1 or PRP4K or TTK or CERT1 or CLK4 or CSNK1A1 or PRKAR2A or NEK11 or MAPKAPK3 or ACVR2B or NEK4 or ACVR1 or STK16 or PASK or STK25 or PRKD3 or AAK1 or CDK18 or NEK2 or RPS6KA1 or STK11 or SGK1 or NEK6 or NEK9 or MASTL or ACVR2A or CIT or PKN1 or CDK2 or RIOK1 or GTF2F1 or STK35 or WNK4 or MAP2K2 or DYRK2 or PKMYT1 or EIF2AK4 or RIPK3 or PRKCSH or PAK4 or MAP3K10 or LATS1 or PRKAB2 or PRKAA1 or DSTYK or CSNK1G2 or CDK7 or IRAK2 or ROCK2 or ERN2 or STK26 or TAOK3 or SRPK2 or MAP3K7 or CDK4 or ACVR1B or NEK3 or RPS6KC1 or CDK9 or PRPF4 or PIM1 or RIPK1 or NEK1 or MAP2K5 or ENSG00000137843 or BMP2K or MAP3K12 or TSSK4 or ULK3 or PDPK1 or MINK1 or CSNK1D or AKT1 or PLK4 or MAP3K6 or PRKACB or MAP3K21 or CDC42BPA or CAMK2D or PLK2 or TLK2 or CASK or TAF1 or CAMK2G or PAK1 or ATM or CHEK1 or TAOK2 or LATS2 or CSNK1G3 or NEK7 or UHMK1 or PRKCA or LRRK1 or TNIK or CDK20 or MAPK13 or BUB1B or SMG1 or DYRK1A or PINK1 or PSKH1 or KALRN or PKN3 or TAOK1 or SIK3 or NEK8 or RPS6KA4 or MAPKAPK2 or HIPK1 or STK36 or NUAK2 or PRKCI or SNRK or PRKCD or STK17A or CDK5 or FASTK or WNK2 or MELK or STK32C or ILK or WEE1 or MAPK7 or PLK1 or CDK12 or DAPK3 or ULK4 or MAP4K2 or PBK or MLKL or MAP2K1 or CSNK1G1 or BUB1 or MAP3K2 or SIK2 or CDK1 or PRKCE or CDC42BPG or EIF2AK3 or TP53RK or OXSR1 or MAP3K11 or PLK3 or ATR or RPS6KB2 or CLK2 or ULK1 or RPS6KA3 or ERN1 or GAK or AURKB or CLK3 or PAK2 or MAPK15 or LMTK1 or LIMK2 or RIPK4 or TBK1 or CHEK2 or PRKX or IRAK1 or CDK10 or BCR or MAPK12 or PRKAR1B or PIK3R4 or DAPK1 or MAP3K5 or IRAK4 or PIM3 or TLK1 or STK39 or CDC42BPB or MAP3K3 or BMPR2 or WHR1 or CSNK2B or STK38L or CSNK1E or CDK11B or CDK3 or PRKDC or IKBKE

15. HMR_9578, EC 3.1.3.16
   H2O + phosphoprotein → [protein] + Pi  (cytosol)
   Genes: (PPP3CA and PPP3R1) or (PPP2R1A and PPP2CA) or (PPP2CB and PPP2R1A and PPP2R2A) or PPP5C or PHLPP2 or CTDP1 or DUSP12 or PHLPP1 or SSH1 or PPM1F or CDKN3 or PPM1A or PPP3CB or DUSP3 or PTPMT1 or DUSP16 or DUSP22 or PPM1G or PPP6C or DUSP1 or DUSP4 or PPP3CC or RPAP2 or STYXL1 or PPP1R1B or ILKAP or PPP2R1B or PPM1B or DUSP5 or DUSP6 or SSH2 or DUSP11 or CTDSP1 or CTDSPL or PPP4C or DUSP2 or DUSP23 or SSU72 or PPM1K or DUSP7 or PPM1M or UBLCP1 or DUSP18 or ENSG00000167393 or PPM1D or PPP1CA or SSH3 or CTDSP2 or PPP1R2 or DUSP8 or PPP1CC or DUSP28 or PPP1CB or PGAM5 or DUSP14

Genes: CES3, CES2, COMT, LRRC51, TOMT, PHKA2, CALM2, PHKG2, CALM3, CALM1, MYLK, PDP1, PDP2, PDK4, PDK2, PDK3, PDK1, HYKK, PHYKPL, GGT1, GGT7, GGT6, GGTLC3, TGFBR1, TGFBR2, IKBKB, CHUK, CSNK2A2, CSNK2A1, CDK8, CDK19, RAF1, BRAF, CAMKK1, MAP3K14, MAP3K9, MARK4, CDK11A, DYRK4, MAP4K3, MAP4K5, CLK1, PRKCH, VRK2, MAP2K3, TRIO, MAPK9, EIF2AK2, RIOK2, CDK17, WNK1, HIPK2, PKN2, MAP2K4, SLK, CDK13, PRKCZ, ROCK1, MAST4, MAPK6, TESK2, MAP4K4, PRKACA, RPS6KA6, SPEG, MARK2, STK10, MAP3K13, MARK3, MAP2K7, ARAF, MKNK1, MOK, STK17B, MAP3K4, MAST2, EIF2AK1, NLK, AURKA, MAPKAPK5, MAP3K20, MAP3K1, SRPK1, CDC7, MAST3, MKNK2, MAPK1, CDKL1, VRK1, RPS6KA5, SGK2, STK4, RIOK3, PIM2, CDK16, STK24, MAPK3, SGK3, RIPK2, STK3, MAP4K1, DMPK, VRK3, DYRK1B, AKT2, PRKD2, CDK6, PRKAG2, LIMK1, TESK1, MAPK8, BMPR1A, MAP3K8, RPS6KB1, PRKAR1A, MAP2K6, HIPK3, CAMKK2, MAPK14, STK38, CILK1, PRP4K, TTK, CERT1, CLK4, CSNK1A1, PRKAR2A, NEK11, MAPKAPK3, ACVR2B, NEK4, ACVR1, STK16, PASK, STK25, PRKD3, AAK1, CDK18, NEK2, RPS6KA1, STK11, SGK1, NEK6, NEK9, MASTL, ACVR2A, CIT, PKN1, CDK2, RIOK1, GTF2F1, STK35, WNK4, MAP2K2, DYRK2, PKMYT1, EIF2AK4, RIPK3, PRKCSH, PAK4, MAP3K10, LATS1, PRKAB2, PRKAA1, DSTYK, CSNK1G2, CDK7, IRAK2, ROCK2, ERN2, STK26, TAOK3, SRPK2, MAP3K7, CDK4, ACVR1B, NEK3, RPS6KC1, CDK9, PRPF4, PIM1, RIPK1, NEK1, MAP2K5, ENSG00000137843, BMP2K, MAP3K12, TSSK4, ULK3, PDPK1, MINK1, CSNK1D, AKT1, PLK4, MAP3K6, PRKACB, MAP3K21, CDC42BPA, CAMK2D, PLK2, TLK2, CASK, TAF1, CAMK2G, PAK1, ATM, CHEK1, TAOK2, LATS2, CSNK1G3, NEK7, UHMK1, PRKCA, LRRK1, TNIK, CDK20, MAPK13, BUB1B, SMG1, DYRK1A, PINK1, PSKH1, KALRN, PKN3, TAOK1, SIK3, NEK8, RPS6KA4, MAPKAPK2, HIPK1, STK36, NUAK2, PRKCI, SNRK, PRKCD, STK17A, CDK5, FASTK, WNK2, MELK, STK32C, ILK, WEE1, MAPK7, PLK1, CDK12, DAPK3, ULK4, MAP4K2, PBK, MLKL, MAP2K1, CSNK1G1, BUB1, MAP3K2, SIK2, CDK1, PRKCE, CDC42BPG, EIF2AK3, TP53RK, OXSR1, MAP3K11, PLK3, ATR, RPS6KB2, CLK2, ULK1, RPS6KA3, ERN1, GAK, AURKB, CLK3, PAK2, MAPK15, LMTK1, LIMK2, RIPK4, TBK1, CHEK2, PRKX, IRAK1, CDK10, BCR, MAPK12, PRKAR1B, PIK3R4, DAPK1, MAP3K5, IRAK4, PIM3, TLK1, STK39, CDC42BPB, MAP3K3, BMPR2, WHR1, CSNK2B, STK38L, CSNK1E, CDK11B, CDK3, PRKDC, IKBKE, PPP3CA, PPP3R1, PPP2R1A, PPP2CA, PPP2CB, PPP2R2A, PPP5C, PHLPP2, CTDP1, DUSP12, PHLPP1, SSH1, PPM1F, CDKN3, PPM1A, PPP3CB, DUSP3, PTPMT1, DUSP16, DUSP22, PPM1G, PPP6C, DUSP1, DUSP4, PPP3CC, RPAP2, STYXL1, PPP1R1B, ILKAP, PPP2R1B, PPM1B, DUSP5, DUSP6, SSH2, DUSP11, CTDSP1, CTDSPL, PPP4C, DUSP2, DUSP23, SSU72, PPM1K, DUSP7, PPM1M, UBLCP1, DUSP18, ENSG00000167393, PPM1D, PPP1CA, SSH3, CTDSP2, PPP1R2, DUSP8, PPP1CC, DUSP28, PPP1CB, PGAM5, DUSP14